Cardiolipin Biosynthesis CL(10:0/12:0/18:0/20:1(13Z)) (SMP0003052, PW003850)

Organism: Saccharomyces cerevisiae
Category: Metabolite Pathway / Metabolic

Reactions and transport
1. Hydrogen Ion + Glycerone phosphate + NADPH => NADP + Glycerol 3-phosphate
2. (2E)-Hexadecenoyl-CoA + Glycerol 3-phosphate => Coenzyme A + 1-palmitoylglycerol 3-phosphate; catalyst: Glycerol-3-phosphate O-acyltransferase (GPT2, SCT1)
3. Palmityl-CoA + 1-palmitoylglycerol 3-phosphate => Coenzyme A + PA(10:0/12:0); catalyst: oleoyl-CoA: lysophosphatidate acyltransferase (LOA1, ALE1, TGL4, SLC1, TGL5)
4. Transport: PA(10:0/12:0) [Endoplasmic Reticulum] => PA(10:0/12:0) [Mitochondrial Outer Membrane]; transporter: ERMES COMPLEX (MMM1, MDM12, MDM10, MDM34)
5. Transport: PA(10:0/12:0) [Mitochondrial Outer Membrane] => PA(10:0/12:0) [Inner Membrane]; transporter: Ups1/Mdm35p heterodimer (UPS1, MDM35)
6. PA(10:0/12:0) + Cytidine triphosphate + Hydrogen Ion => CDP-DG(10:0/12:0) + Pyrophosphate; catalyst: Phosphatidate cytidylyltransferase (CDS1, TAM41); EC 2.7.7.41
7. CDP-DG(10:0/12:0) + Glycerol 3-phosphate => Cytidine monophosphate + PGP(16:0/16:0) + Hydrogen Ion; catalyst: CDP-diacylglycerol--glycerol-3-phosphate 3-phosphatidyltransferase (PGS1); EC 2.7.8.5
8. Water + PGP(16:0/16:0) => PG(16:0/16:0) + Phosphate; catalyst: Phosphatidylglycerophosphatase GEP4, mitochondrial (GEP4); EC 3.1.3.27
9. PG(16:0/16:0) + CDP-DG(18:0/20:1(13Z)) => Cytidine monophosphate + Hydrogen Ion + CL(10:0/12:0/18:0/20:1(13Z)); catalyst: Cardiolipin synthase (CMP-forming) (CRD1); EC 2.7.8.41
10. CL(10:0/12:0/18:0/20:1(13Z)) => CL(10:0/12:0/18:0/20:1(13Z)) (the change is not specified)
11. CL(10:0/12:0/18:0/20:1(13Z)) => 1-MLCL(0:0/10:0/12:0/18:0); catalyst: lipase Cldp1 (CENPK1137D_3078)
12. 1-MLCL(0:0/10:0/12:0/18:0) => 2-MLCL(10:0/12:0/18:0/0:0)
13. 2-MLCL(10:0/12:0/18:0/0:0) => 2-MLCL(10:0/12:0/18:0/0:0) (the change is not specified)
14. 2-MLCL(10:0/12:0/18:0/0:0) => CL(10:0/12:0/18:0/20:1(13Z)); catalyst: transacylase Taz1p (CENPK1137D_1833)

Proteins
Glycerol-3-phosphate O-acyltransferase 2 (GPT2, P36148); Glycerol-3-phosphate O-acyltransferase 1 (SCT1, P32784); acyl-CoA:lyso-phospholipid acyltransferase (ALE1, Q08548); Probable 1-acyl-sn-glycerol-3-phosphate acyltransferase (SLC1, P33333); Lipase 4 (TGL4, P36165); Lysophosphatidic acid:oleoyl-CoA acyltransferase 1 (LOA1, Q06508); Lipase 5 (TGL5, Q12043); CDP-diacylglycerol--glycerol-3-phosphate 3-phosphatidyltransferase (PGS1, P25578); Phosphatidate cytidylyltransferase, mitochondrial (TAM41, P53230); Phosphatidylglycerophosphatase GEP4, mitochondrial (GEP4, P38812); Protein UPS1, mitochondrial (UPS1, Q05776); Mitochondrial distribution and morphology protein 34 (MDM34, P53083); Phosphatidate cytidylyltransferase (CDS1, P38221); Mitochondrial distribution and morphology protein 35 (MDM35, O60200); Maintenance of mitochondrial morphology protein 1 (MMM1, P41800); Mitochondrial distribution and morphology protein 10 (MDM10, P18409); Mitochondrial distribution and morphology protein 12 (MDM12, Q92328); Cardiolipin synthase (CMP-forming) (CRD1, Q07560); lipase Cldp1 (CENPK1137D_3078, N1P9W4); transacylase Taz1p (CENPK1137D_1833, N1NWI7)

Metabolites
(2E)-Hexadecenoyl-CoA; 1-MLCL(0:0/10:0/12:0/18:0); 1-palmitoylglycerol 3-phosphate; 2-MLCL(10:0/12:0/18:0/0:0); CDP-DG(10:0/12:0); CDP-DG(18:0/20:1(13Z)); CL(10:0/12:0/18:0/20:1(13Z)); Coenzyme A; Cytidine monophosphate; Cytidine triphosphate; Glycerol 3-phosphate; Glycerone phosphate; Hydrogen Ion; NADP; NADPH; PA(10:0/12:0); PG(16:0/16:0); PGP(16:0/16:0); Palmityl-CoA; Phosphate; Pyrophosphate; Water

Description
The biosynthesis of cardiolipin (CL) begins in the endoplasmic reticulum. Glycerone phosphate interacts with an NADPH resulting in the release of NADP and glycerol 3-phosphate. Glycerol 3-phosphate reacts with glycerol-3-phosphate O-acyltransferase resulting in the release of 1-acyl-sn-glycerol 3-phosphate (lysophosphatidic acid or LysoPA). The resulting compound reacts with an acyl-CoA via lysophosphatidate acyltransferase, resulting in the release of a phosphatidic acid (PA or 1,2-diacyl-sn-glycerol 3-phosphate). Phosphatidic acid is transported to the mitochondrial outer membrane. Once in, it gets transported into the mitochondrial inner membrane. The phosphatidic acid reacts with cytidine triphosphate through a phosphatidate cytidyltransferase resulting in the release of a CDP-diacylglycerol (CDP-DG). The resulting compound reacts with a glycerol 3-phosphate through a CDP-diacylglycerol-glycerol-3-phosphate 3-phosphatidyltransferase resulting in the release of cytidine monophosphate and phosphatidylglycerophosphate (PGP). PGP reacts with phosphatidylglycerophosphatase GEP4 resulting in the release of phosphatidylglycerol (PG). PG reacts with a CDP-DG through a cardiolipin synthase resulting in the release of CL and cytidine monophosphate. Cardiolipin remodelling begins with the removal of an acyl chain to form 1-monolysocardiolipin (1-MLCL) via the lipase Cld1p. This is followed by the enzyme Taz1p transferring an acyl chain from a phospholipid (e.g. phosphatidylcholine) to reform cardiolipin.

References
PMID 8196651, PMID 7961476, PMID 15210723, PMID 7476212, PMID 8789261, PMID 9169874, PMID 11544256, PMID 8196765, PMID 24374639, PMID 7608137, PMID 1332308, PMID 8972579, PMID 8203164